One subsystem of iECSF_1327 (pascalaldo/bigg_models_data), a genome-scale metabolic model of an organism or community that the file does not name: 248 reactions and 26 genes (part 1 of 2).
The model file names no subsystems; reactions are grouped by the subsystem or pathway that their identifiers have in BiGG, VMH, KEGG or MetaCyc, so a group may be only a fragment of its pathway.

1. acyl-(acyl carrier protein):phosphate acyltransferase (C12:0)
   Dodecanoyl-ACP (n-C12:0ACP) + H+ + Phosphate -> acyl carrier protein + Dodecanoly-phosphate (n-C12:0)  (cytosol)
   Genes: ECSF_0993 and ECSF_0989

2. acyl-phosphate:glycerol-3-phosphate acyltransferase (C12:0)
   Dodecanoly-phosphate (n-C12:0) + Glycerol 3-phosphate -> 1-dodecanoyl-sn-glycerol 3-phosphate + H+ + Phosphate  (cytosol)
   Genes: ECSF_2903

3. 1-tetradecanoyl-sn-glycerol 3-phosphate O-acyltransferase (n-C12:0), EC 2.3.1.51
   1-dodecanoyl-sn-glycerol 3-phosphate + Dodecanoyl-ACP (n-C12:0ACP) -> acyl carrier protein + 1,2-didodecanoyl-sn-glycerol 3-phosphate  (cytosol)
   Genes: ECSF_2853

4. CDP-diacylglycerol synthetase (n-C12:0), EC 2.7.7.41
   CTP + H+ + 1,2-didodecanoyl-sn-glycerol 3-phosphate -> CDP-1,2-didodecanoylglycerol + Diphosphate  (cytosol)
   Genes: ECSF_0190

5. CDP-Diacylglycerol pyrophostatase (n-C12:0), EC 3.6.1.26
   CDP-1,2-didodecanoylglycerol + H2O -> CMP + 2 H+ + 1,2-didodecanoyl-sn-glycerol 3-phosphate  (cytosol)
   Genes: ECSF_3778

6. Phosphatidate phosphatase (n-C12:0)
   H2O + 1,2-didodecanoyl-sn-glycerol 3-phosphate -> 1,2-Diacyl-sn-glycerol (didodecanoyl, n-C12:0) + Phosphate  (cytosol)
   Genes: ECSF_1260

7. diacylglycerol kinase (n-C12:0)
   1,2-Diacyl-sn-glycerol (didodecanoyl, n-C12:0) + ATP -> ADP + H+ + 1,2-didodecanoyl-sn-glycerol 3-phosphate  (cytosol)
   Genes: ECSF_3898

8. Phosphatidylglycerol synthase (n-C12:0), EC 2.7.8.5
   CDP-1,2-didodecanoylglycerol + Glycerol 3-phosphate -> CMP + H+ + Phosphatidylglycerophosphate (didodecanoyl, n-C12:0)  (cytosol)
   Genes: ECSF_1764

9. phosphatidylglycerol phosphate phosphatase (n-C14:0), EC 3.1.3.27
   H2O + Phosphatidylglycerophosphate (didodecanoyl, n-C12:0) -> Phosphatidylglycerol (didodecanoyl, n-C12:0) + Phosphate  (cytosol)
   Genes: ECSF_1260 or ECSF_0378

10. Lysophospholipase L2 (acyltransferase, 2-acyl-glycerophosphoethanolamine, n-C12:0)
   2-Acyl-sn-glycero-3-phosphoethanolamine (n-C12:0) + Phosphatidylglycerol (didodecanoyl, n-C12:0) -> acyl phosphatidylglycerol (n-C12:0) + sn-Glycero-3-phosphoethanolamine  (cytosol)
   Genes: ECSF_3665

11. Glycerophosphodiester phosphodiesterase (Glycerophosphoethanolamine), EC 3.1.4.2, 3.1.4.46
   sn-Glycero-3-phosphoethanolamine + H2O -> Ethanolamine + Glycerol 3-phosphate + H+  (cytosol)
   Genes: ECSF_3266

12. acyl-phosphate:glycerol-3-phosphate acyltransferase (C14:0)
   Glycerol 3-phosphate + Tetradecanoyl-phosphate (n-C14:0) -> 1-tetradecanoyl-sn-glycerol 3-phosphate + H+ + Phosphate  (cytosol)
   Genes: ECSF_2903

13. 1-tetradecanoyl-sn-glycerol 3-phosphate O-acyltransferase (n-C14:0), EC 2.3.1.51
   1-tetradecanoyl-sn-glycerol 3-phosphate + Myristoyl-ACP (n-C14:0ACP) -> acyl carrier protein + 1,2-ditetradecanoyl-sn-glycerol 3-phosphate  (cytosol)
   Genes: ECSF_2853

14. CDP-diacylglycerol synthetase (n-C14:0), EC 2.7.7.41
   CTP + H+ + 1,2-ditetradecanoyl-sn-glycerol 3-phosphate -> CDP-1,2-ditetradecanoylglycerol + Diphosphate  (cytosol)
   Genes: ECSF_0190

15. CDP-Diacylglycerol pyrophostatase (n-C14:0), EC 3.6.1.26
   CDP-1,2-ditetradecanoylglycerol + H2O -> CMP + 2 H+ + 1,2-ditetradecanoyl-sn-glycerol 3-phosphate  (cytosol)
   Genes: ECSF_3778

16. Phosphatidate phosphatase (n-C14:0)
   H2O + 1,2-ditetradecanoyl-sn-glycerol 3-phosphate -> 1,2-Diacyl-sn-glycerol (ditetradecanoyl, n-C14:0) + Phosphate  (cytosol)
   Genes: ECSF_1260

17. diacylglycerol kinase (n-C14:0)
   1,2-Diacyl-sn-glycerol (ditetradecanoyl, n-C14:0) + ATP -> ADP + H+ + 1,2-ditetradecanoyl-sn-glycerol 3-phosphate  (cytosol)
   Genes: ECSF_3898

18. Phosphatidylglycerol synthase (n-C14:0)
   CDP-1,2-ditetradecanoylglycerol + Glycerol 3-phosphate -> CMP + H+ + Phosphatidylglycerophosphate (ditetradecanoyl, n-C14:0)  (cytosol)
   Genes: ECSF_1764

19. phosphatidylglycerol phosphate phosphatase (n-C14:0)
   H2O + Phosphatidylglycerophosphate (ditetradecanoyl, n-C14:0) -> Phosphatidylglycerol (ditetradecanoyl, n-C14:0) + Phosphate  (cytosol)
   Genes: ECSF_1260 or ECSF_0378

20. Lysophospholipase L2 (acyltransferase, 2-acyl-glycerophosphoethanolamine, n-C14:0)
   2-Acyl-sn-glycero-3-phosphoethanolamine (n-C14:0) + Phosphatidylglycerol (ditetradecanoyl, n-C14:0) -> acyl phosphatidylglycerol (n-C14:0) + sn-Glycero-3-phosphoethanolamine  (cytosol)
   Genes: ECSF_3665

21. Lysophospholipase L2 (acyltransferase, 2-acyl-glycerophosphoglycerol, n-C14:0)
   2-Acyl-sn-glycero-3-phosphoglycerol (n-C14:0) + Phosphatidylglycerol (ditetradecanoyl, n-C14:0) -> acyl phosphatidylglycerol (n-C14:0) + Glycerophosphoglycerol  (cytosol)
   Genes: ECSF_3665

22. Glycerophosphodiester phosphodiesterase (Glycerophosphoglycerol), EC 3.1.4.46
   Glycerophosphoglycerol + H2O -> Glycerol 3-phosphate + Glycerol + H+  (cytosol)
   Genes: ECSF_3266

23. acyl-phosphate:glycerol-3-phosphate acyltransferase (C14:1)
   Glycerol 3-phosphate + Tetradecanoyl-phosphate (n-C14:1) -> 1-tetradec-7-enoyl-sn-glycerol 3-phosphate + H+ + Phosphate  (cytosol)
   Genes: ECSF_2903

24. 1-tetradec-7-enoyl-sn-glycerol 3-phosphate O-acyltransferase (n-C14:1), EC 2.3.1.51
   1-tetradec-7-enoyl-sn-glycerol 3-phosphate + cis-tetradec-7-enoyl-[acyl-carrier protein] (n-C14:1) -> acyl carrier protein + 1,2-ditetradec-7-enoyl-sn-glycerol 3-phosphate  (cytosol)
   Genes: ECSF_2853

25. CDP-diacylglycerol synthetase (n-C14:1), EC 2.7.7.41
   CTP + H+ + 1,2-ditetradec-7-enoyl-sn-glycerol 3-phosphate -> CDP-1,2-ditetradec-7-enoylglycerol + Diphosphate  (cytosol)
   Genes: ECSF_0190

26. CDP-Diacylglycerol pyrophostatase (n-C14:1), EC 3.6.1.26
   CDP-1,2-ditetradec-7-enoylglycerol + H2O -> CMP + 2 H+ + 1,2-ditetradec-7-enoyl-sn-glycerol 3-phosphate  (cytosol)
   Genes: ECSF_3778

27. Phosphatidate phosphatase (n-C14:1)
   H2O + 1,2-ditetradec-7-enoyl-sn-glycerol 3-phosphate -> 1,2-Diacyl-sn-glycerol (ditetradec-7-enoyl, n-C14:1) + Phosphate  (cytosol)
   Genes: ECSF_1260

28. diacylglycerol kinase (n-C14:1)
   1,2-Diacyl-sn-glycerol (ditetradec-7-enoyl, n-C14:1) + ATP -> ADP + H+ + 1,2-ditetradec-7-enoyl-sn-glycerol 3-phosphate  (cytosol)
   Genes: ECSF_3898

29. Phosphatidylglycerol synthase (n-C14:1)
   CDP-1,2-ditetradec-7-enoylglycerol + Glycerol 3-phosphate -> CMP + H+ + Phosphatidylglycerophosphate (ditetradec-7-enoyl, n-C14:1)  (cytosol)
   Genes: ECSF_1764

30. phosphatidylglycerol phosphate phosphatase (n-C14:1)
   H2O + Phosphatidylglycerophosphate (ditetradec-7-enoyl, n-C14:1) -> Phosphatidylglycerol (ditetradec-7-enoyl, n-C14:1) + Phosphate  (cytosol)
   Genes: ECSF_1260 or ECSF_0378

31. Lysophospholipase L2 (acyltransferase, 2-acyl-glycerophosphoethanolamine, n-C14:1)
   2-Acyl-sn-glycero-3-phosphoethanolamine (n-C14:1) + Phosphatidylglycerol (ditetradec-7-enoyl, n-C14:1) -> acyl phosphatidylglycerol (n-C14:1) + sn-Glycero-3-phosphoethanolamine  (cytosol)
   Genes: ECSF_3665

32. Lysophospholipase L2 (acyltransferase, 2-acyl-glycerophosphoglycerol, n-C14:1)
   2-Acyl-sn-glycero-3-phosphoglycerol (n-C14:1) + Phosphatidylglycerol (ditetradec-7-enoyl, n-C14:1) -> acyl phosphatidylglycerol (n-C14:1) + Glycerophosphoglycerol  (cytosol)
   Genes: ECSF_3665

33. Phosphatidylserine syntase (n-C14:1)
   CDP-1,2-ditetradec-7-enoylglycerol + L-Serine -> CMP + H+ + phosphatidylserine (ditetradec-7-enoyl, n-C14:1)  (cytosol)
   Genes: ECSF_2424

34. Phosphatidylserine decarboxylase (n-C14:1)
   H+ + phosphatidylserine (ditetradec-7-enoyl, n-C14:1) -> CO2 + phosphatidylethanolamine (ditetradec-7-enoyl, n-C14:1)  (cytosol)
   Genes: ECSF_4049

35. acyl-phosphate:glycerol-3-phosphate acyltransferase (C16:0)
   Glycerol 3-phosphate + Hexadecanoyl-phosphate (n-C16:0) -> 1-hexadecanoyl-sn-glycerol 3-phosphate + H+ + Phosphate  (cytosol)
   Genes: ECSF_2903

36. 1-hexadecanoyl-sn-glycerol 3-phosphate O-acyltransferase (n-C16:0), EC 2.3.1.51
   1-hexadecanoyl-sn-glycerol 3-phosphate + Palmitoyl-ACP (n-C16:0ACP) -> acyl carrier protein + 1,2-dihexadecanoyl-sn-glycerol 3-phosphate  (cytosol)
   Genes: ECSF_2853

37. CDP-diacylglycerol synthetase (n-C16:0), EC 2.7.7.41
   CTP + H+ + 1,2-dihexadecanoyl-sn-glycerol 3-phosphate -> CDP-1,2-dihexadecanoylglycerol + Diphosphate  (cytosol)
   Genes: ECSF_0190

38. CDP-Diacylglycerol pyrophostatase (n-C16:0), EC 3.6.1.26
   CDP-1,2-dihexadecanoylglycerol + H2O -> CMP + 2 H+ + 1,2-dihexadecanoyl-sn-glycerol 3-phosphate  (cytosol)
   Genes: ECSF_3778

39. Phosphatidate phosphatase (n-C16:0), EC 3.1.3.4
   H2O + 1,2-dihexadecanoyl-sn-glycerol 3-phosphate -> 1,2-Diacyl-sn-glycerol (dihexadecanoyl, n-C16:0) + Phosphate  (cytosol)
   Genes: ECSF_1260

40. diacylglycerol kinase (n-C16:0), EC 2.7.1.107
   1,2-Diacyl-sn-glycerol (dihexadecanoyl, n-C16:0) + ATP -> ADP + H+ + 1,2-dihexadecanoyl-sn-glycerol 3-phosphate  (cytosol)
   Genes: ECSF_3898

41. Phosphatidylglycerol synthase (n-C16:0), EC 2.7.8.5
   CDP-1,2-dihexadecanoylglycerol + Glycerol 3-phosphate -> CMP + H+ + Phosphatidylglycerophosphate (dihexadecanoyl, n-C16:0)  (cytosol)
   Genes: ECSF_1764

42. phosphatidylglycerol phosphate phosphatase (n-C16:0), EC 3.1.3.27
   H2O + Phosphatidylglycerophosphate (dihexadecanoyl, n-C16:0) -> Phosphatidylglycerol (dihexadecanoyl, n-C16:0) + Phosphate  (cytosol)
   Genes: ECSF_0378 or ECSF_1260

43. Lysophospholipase L2 (acyltransferase, 2-acyl-glycerophosphoethanolamine, n-C16:0)
   2-Acyl-sn-glycero-3-phosphoethanolamine (n-C16:0) + Phosphatidylglycerol (dihexadecanoyl, n-C16:0) -> acyl phosphatidylglycerol (n-C16:0) + sn-Glycero-3-phosphoethanolamine  (cytosol)
   Genes: ECSF_3665

44. Lysophospholipase L2 (acyltransferase, 2-acyl-glycerophosphoglycerol, n-C16:0)
   2-Acyl-sn-glycero-3-phosphoglycerol (n-C16:0) + Phosphatidylglycerol (dihexadecanoyl, n-C16:0) -> acyl phosphatidylglycerol (n-C16:0) + Glycerophosphoglycerol  (cytosol)
   Genes: ECSF_3665

45. Phosphatidylserine syntase (n-C16:0), EC 2.7.8.8
   CDP-1,2-dihexadecanoylglycerol + L-Serine -> CMP + H+ + phosphatidylserine (dihexadecanoyl, n-C16:0)  (cytosol)
   Genes: ECSF_2424

46. Phosphatidylserine decarboxylase (n-C16:0), EC 4.1.1.65
   H+ + phosphatidylserine (dihexadecanoyl, n-C16:0) -> CO2 + phosphatidylethanolamine (dihexadecanoyl, n-C16:0)  (cytosol)
   Genes: ECSF_4049

47. acyl-phosphate:glycerol-3-phosphate acyltransferase (C16:1)
   Glycerol 3-phosphate + Hexadecanoyl-phosphate (n-C16:1) -> 1-hexadec-9-enoyl-sn-glycerol 3-phosphate + H+ + Phosphate  (cytosol)
   Genes: ECSF_2903

48. 1-hexadec-7-enoyl-sn-glycerol 3-phosphate O-acyltransferase (n-C16:1), EC 2.3.1.51
   1-hexadec-9-enoyl-sn-glycerol 3-phosphate + cis-hexadec-9-enoyl-[acyl-carrier protein] (n-C16:1) -> acyl carrier protein + 1,2-dihexadec-9-enoyl-sn-glycerol 3-phosphate  (cytosol)
   Genes: ECSF_2853

49. CDP-diacylglycerol synthetase (n-C16:1), EC 2.7.7.41
   CTP + H+ + 1,2-dihexadec-9-enoyl-sn-glycerol 3-phosphate -> CDP-1,2-dihexadec-9-enoylglycerol + Diphosphate  (cytosol)
   Genes: ECSF_0190

50. CDP-Diacylglycerol pyrophostatase (n-C16:1), EC 3.6.1.26
   CDP-1,2-dihexadec-9-enoylglycerol + H2O -> CMP + 2 H+ + 1,2-dihexadec-9-enoyl-sn-glycerol 3-phosphate  (cytosol)
   Genes: ECSF_3778

51. Phosphatidate phosphatase (n-C16:1)
   H2O + 1,2-dihexadec-9-enoyl-sn-glycerol 3-phosphate -> 1,2-Diacyl-sn-glycerol (dihexadec-9-enoyl, n-C16:1) + Phosphate  (cytosol)
   Genes: ECSF_1260

52. diacylglycerol kinase (n-C16:1)
   1,2-Diacyl-sn-glycerol (dihexadec-9-enoyl, n-C16:1) + ATP -> ADP + H+ + 1,2-dihexadec-9-enoyl-sn-glycerol 3-phosphate  (cytosol)
   Genes: ECSF_3898

53. Phosphatidylglycerol synthase (n-C16:1), EC 2.7.8.5
   CDP-1,2-dihexadec-9-enoylglycerol + Glycerol 3-phosphate -> CMP + H+ + Phosphatidylglycerophosphate (dihexadec-9-enoyl, n-C16:1)  (cytosol)
   Genes: ECSF_1764

54. phosphatidylglycerol phosphate phosphatase (n-C16:1), EC 3.1.3.27
   H2O + Phosphatidylglycerophosphate (dihexadec-9-enoyl, n-C16:1) -> Phosphatidylglycerol (dihexadec-9-enoyl, n-C16:1) + Phosphate  (cytosol)
   Genes: ECSF_1260 or ECSF_0378

55. cyclopropane fatty acid synthase (Phosphatidylglycerol, n-C16:0), EC 2.1.1.79
   2 S-Adenosyl-L-methionine + Phosphatidylglycerol (dihexadec-9-enoyl, n-C16:1) -> 2 S-Adenosyl-L-homocysteine + cyclopropane phosphatidylglycerol (dihexadec-9,10-cyclo-anoyl, n-C16:0 cyclo) + 2 H+  (cytosol)
   Genes: ECSF_1523

56. Lysophospholipase L2 (acyltransferase, 2-acyl-glycerophosphoethanolamine, n-C16:1)
   2-Acyl-sn-glycero-3-phosphoethanolamine (n-C16:1) + Phosphatidylglycerol (dihexadec-9-enoyl, n-C16:1) -> acyl phosphatidylglycerol (n-C16:1) + sn-Glycero-3-phosphoethanolamine  (cytosol)
   Genes: ECSF_3665

57. Lysophospholipase L2 (acyltransferase, 2-acyl-glycerophosphoglycerol, n-C16:1)
   2-Acyl-sn-glycero-3-phosphoglycerol (n-C16:1) + Phosphatidylglycerol (dihexadec-9-enoyl, n-C16:1) -> acyl phosphatidylglycerol (n-C16:1) + Glycerophosphoglycerol  (cytosol)
   Genes: ECSF_3665

58. Phosphatidylserine syntase (n-C16:1), EC 2.7.8.8
   CDP-1,2-dihexadec-9-enoylglycerol + L-Serine -> CMP + H+ + phosphatidylserine (dihexadec-9-enoyl, n-C16:1)  (cytosol)
   Genes: ECSF_2424

59. Phosphatidylserine decarboxylase (n-C16:1), EC 4.1.1.65
   H+ + phosphatidylserine (dihexadec-9-enoyl, n-C16:1) -> CO2 + phosphatidylethanolamine (dihexadec-9enoyl, n-C16:1)  (cytosol)
   Genes: ECSF_4049

60. cyclopropane fatty acid synthase (Phosphatidylethanolamine, n-C16:0), EC 2.1.1.79
   2 S-Adenosyl-L-methionine + phosphatidylethanolamine (dihexadec-9enoyl, n-C16:1) -> 2 S-Adenosyl-L-homocysteine + cyclopropane phosphatidylethanolamine (dihexadec-9,10-cyclo-anoyl, n-C16:0 cyclo) + 2 H+  (cytosol)
   Genes: ECSF_1523

61. acyl-phosphate:glycerol-3-phosphate acyltransferase (C18:0)
   Glycerol 3-phosphate + Octadecanoyl-phosphate (n-C18:0) -> 1-octadecanoyl-sn-glycerol 3-phosphate + H+ + Phosphate  (cytosol)
   Genes: ECSF_2903

62. 1-octadecanoyl-sn-glycerol 3-phosphate O-acyltransferase (n-C18:0), EC 2.3.1.51
   1-octadecanoyl-sn-glycerol 3-phosphate + Octadecanoyl-ACP (n-C18:0ACP) -> acyl carrier protein + 1,2-dioctadecanoyl-sn-glycerol 3-phosphate  (cytosol)
   Genes: ECSF_2853

63. CDP-diacylglycerol synthetase (n-C18:0), EC 2.7.7.41
   CTP + H+ + 1,2-dioctadecanoyl-sn-glycerol 3-phosphate -> CDP-1,2-dioctadecanoylglycerol + Diphosphate  (cytosol)
   Genes: ECSF_0190

64. CDP-Diacylglycerol pyrophostatase (n-C18:0), EC 3.6.1.26
   CDP-1,2-dioctadecanoylglycerol + H2O -> CMP + 2 H+ + 1,2-dioctadecanoyl-sn-glycerol 3-phosphate  (cytosol)
   Genes: ECSF_3778

65. Phosphatidate phosphatase (n-C18:0)
   H2O + 1,2-dioctadecanoyl-sn-glycerol 3-phosphate -> 1,2-Diacyl-sn-glycerol (dioctadecanoyl, n-C18:0) + Phosphate  (cytosol)
   Genes: ECSF_1260

66. diacylglycerol kinase (n-C18:0)
   1,2-Diacyl-sn-glycerol (dioctadecanoyl, n-C18:0) + ATP -> ADP + H+ + 1,2-dioctadecanoyl-sn-glycerol 3-phosphate  (cytosol)
   Genes: ECSF_3898

67. Phosphatidylglycerol synthase (n-C18:0), EC 2.7.8.5
   CDP-1,2-dioctadecanoylglycerol + Glycerol 3-phosphate -> CMP + H+ + Phosphatidylglycerophosphate (dioctadecanoyl, n-C18:0)  (cytosol)
   Genes: ECSF_1764

68. phosphatidylglycerol phosphate phosphatase (n-C18:0), EC 3.1.3.27
   H2O + Phosphatidylglycerophosphate (dioctadecanoyl, n-C18:0) -> Phosphatidylglycerol (dioctadecanoyl, n-C18:0) + Phosphate  (cytosol)
   Genes: ECSF_0378 or ECSF_1260

69. Lysophospholipase L2 (acyltransferase, 2-acyl-glycerophosphoethanolamine, n-C18:0)
   2-Acyl-sn-glycero-3-phosphoethanolamine (n-C18:0) + Phosphatidylglycerol (dioctadecanoyl, n-C18:0) -> acyl phosphatidylglycerol (n-C18:0) + sn-Glycero-3-phosphoethanolamine  (cytosol)
   Genes: ECSF_3665

70. Lysophospholipase L2 (acyltransferase, 2-acyl-glycerophosphoglycerol, n-C18:0)
   2-Acyl-sn-glycero-3-phosphoglycerol (n-C18:0) + Phosphatidylglycerol (dioctadecanoyl, n-C18:0) -> acyl phosphatidylglycerol (n-C18:0) + Glycerophosphoglycerol  (cytosol)
   Genes: ECSF_3665

71. Phosphatidylserine syntase (n-C18:0), EC 2.7.8.8
   CDP-1,2-dioctadecanoylglycerol + L-Serine -> CMP + H+ + phosphatidylserine (dioctadecanoyl, n-C18:0)  (cytosol)
   Genes: ECSF_2424

72. Phosphatidylserine decarboxylase (n-C18:0), EC 4.1.1.65
   H+ + phosphatidylserine (dioctadecanoyl, n-C18:0) -> CO2 + phosphatidylethanolamine (dioctadecanoyl, n-C18:0)  (cytosol)
   Genes: ECSF_4049

73. acyl-phosphate:glycerol-3-phosphate acyltransferase (C18:1)
   Glycerol 3-phosphate + Octadecanoyl-phosphate (n-C18:1) -> 1-octadec-11-enoyl-sn-glycerol 3-phosphate + H+ + Phosphate  (cytosol)
   Genes: ECSF_2903

74. 1-octadec-7-enoyl-sn-glycerol 3-phosphate O-acyltransferase (n-C18:1), EC 2.3.1.51
   1-octadec-11-enoyl-sn-glycerol 3-phosphate + cis-octadec-11-enoyl-[acyl-carrier protein] (n-C18:1) -> acyl carrier protein + 1,2-dioctadec-11-enoyl-sn-glycerol 3-phosphate  (cytosol)
   Genes: ECSF_2853

75. CDP-diacylglycerol synthetase (n-C18:1), EC 2.7.7.41
   CTP + H+ + 1,2-dioctadec-11-enoyl-sn-glycerol 3-phosphate -> CDP-1,2-dioctadec-11-enoylglycerol + Diphosphate  (cytosol)
   Genes: ECSF_0190

76. CDP-Diacylglycerol pyrophostatase (n-C18:1), EC 3.6.1.26
   CDP-1,2-dioctadec-11-enoylglycerol + H2O -> CMP + 2 H+ + 1,2-dioctadec-11-enoyl-sn-glycerol 3-phosphate  (cytosol)
   Genes: ECSF_3778

77. Phosphatidate phosphatase (n-C18:1)
   H2O + 1,2-dioctadec-11-enoyl-sn-glycerol 3-phosphate -> 1,2-Diacyl-sn-glycerol (dioctadec-11-enoyl, n-C18:1) + Phosphate  (cytosol)
   Genes: ECSF_1260

78. diacylglycerol kinase (n-C18:1)
   1,2-Diacyl-sn-glycerol (dioctadec-11-enoyl, n-C18:1) + ATP -> ADP + H+ + 1,2-dioctadec-11-enoyl-sn-glycerol 3-phosphate  (cytosol)
   Genes: ECSF_3898

79. Phosphatidylglycerol synthase (n-C18:1), EC 2.7.8.5
   CDP-1,2-dioctadec-11-enoylglycerol + Glycerol 3-phosphate -> CMP + H+ + Phosphatidylglycerophosphate (dioctadec-11-enoyl, n-C18:1)  (cytosol)
   Genes: ECSF_1764

80. phosphatidylglycerol phosphate phosphatase (n-C18:1), EC 3.1.3.27
   H2O + Phosphatidylglycerophosphate (dioctadec-11-enoyl, n-C18:1) -> Phosphatidylglycerol (dioctadec-11-enoyl, n-C18:1) + Phosphate  (cytosol)
   Genes: ECSF_1260 or ECSF_0378

81. cyclopropane fatty acid synthase (Phosphatidylglycerol, n-C18:0), EC 2.1.1.79
   2 S-Adenosyl-L-methionine + Phosphatidylglycerol (dioctadec-11-enoyl, n-C18:1) -> 2 S-Adenosyl-L-homocysteine + cyclopropane phosphatidylglycerol (dioctadec-11,12-cyclo-anoyl, n-C18:0 cyclo) + 2 H+  (cytosol)
   Genes: ECSF_1523

82. Lysophospholipase L2 (acyltransferase, 2-acyl-glycerophosphoethanolamine, n-C18:1)
   2-Acyl-sn-glycero-3-phosphoethanolamine (n-C18:1) + Phosphatidylglycerol (dioctadec-11-enoyl, n-C18:1) -> acyl phosphatidylglycerol (n-C18:1) + sn-Glycero-3-phosphoethanolamine  (cytosol)
   Genes: ECSF_3665

83. Lysophospholipase L2 (acyltransferase, 2-acyl-glycerophosphoglycerol, n-C18:1)
   2-Acyl-sn-glycero-3-phosphoglycerol (n-C18:1) + Phosphatidylglycerol (dioctadec-11-enoyl, n-C18:1) -> acyl phosphatidylglycerol (n-C18:1) + Glycerophosphoglycerol  (cytosol)
   Genes: ECSF_3665

84. Phosphatidylserine syntase (n-C18:1), EC 2.7.8.8
   CDP-1,2-dioctadec-11-enoylglycerol + L-Serine -> CMP + H+ + phosphatidylserine (dioctadec-11-enoyl, n-C18:1)  (cytosol)
   Genes: ECSF_2424

85. Phosphatidylserine decarboxylase (n-C18:1), EC 4.1.1.65
   H+ + phosphatidylserine (dioctadec-11-enoyl, n-C18:1) -> CO2 + phosphatidylethanolamine (dioctadec-11-enoyl, n-C18:1)  (cytosol)
   Genes: ECSF_4049

86. cyclopropane fatty acid synthase (Phosphatidylethanolamine, n-C18:0), EC 2.1.1.79
   2 S-Adenosyl-L-methionine + phosphatidylethanolamine (dioctadec-11-enoyl, n-C18:1) -> 2 S-Adenosyl-L-homocysteine + cyclopropane phosphatidylethanolamine (dioctadec-11,12-cyclo-anoyl, n-C18:0 cyclo) + 2 H+  (cytosol)
   Genes: ECSF_1523

87. glycerol-3-phosphate acyltransferase (C12:0), EC 2.3.1.15
   Dodecanoyl-ACP (n-C12:0ACP) + Glycerol 3-phosphate -> 1-dodecanoyl-sn-glycerol 3-phosphate + acyl carrier protein  (cytosol)
   Genes: ECSF_0993 and ECSF_3897

88. glycerol-3-phosphate acyltransferase (C14:0), EC 2.3.1.15
   Glycerol 3-phosphate + Myristoyl-ACP (n-C14:0ACP) -> 1-tetradecanoyl-sn-glycerol 3-phosphate + acyl carrier protein  (cytosol)
   Genes: ECSF_0993 and ECSF_3897

89. glycerol-3-phosphate acyltransferase (C14:1), EC 2.3.1.15
   Glycerol 3-phosphate + cis-tetradec-7-enoyl-[acyl-carrier protein] (n-C14:1) -> 1-tetradec-7-enoyl-sn-glycerol 3-phosphate + acyl carrier protein  (cytosol)
   Genes: ECSF_0993 and ECSF_3897

90. glycerol-3-phosphate acyltransferase (C16:0), EC 2.3.1.15
   Glycerol 3-phosphate + Palmitoyl-ACP (n-C16:0ACP) -> 1-hexadecanoyl-sn-glycerol 3-phosphate + acyl carrier protein  (cytosol)
   Genes: ECSF_0993 and ECSF_3897

91. glycerol-3-phosphate acyltransferase (C16:1), EC 2.3.1.15
   Glycerol 3-phosphate + cis-hexadec-9-enoyl-[acyl-carrier protein] (n-C16:1) -> 1-hexadec-9-enoyl-sn-glycerol 3-phosphate + acyl carrier protein  (cytosol)
   Genes: ECSF_0993 and ECSF_3897

92. glycerol-3-phosphate acyltransferase (C18:0), EC 2.3.1.15
   Glycerol 3-phosphate + Octadecanoyl-ACP (n-C18:0ACP) -> 1-octadecanoyl-sn-glycerol 3-phosphate + acyl carrier protein  (cytosol)
   Genes: ECSF_0993 and ECSF_3897

93. glycerol-3-phosphate acyltransferase (C18:1), EC 2.3.1.15
   Glycerol 3-phosphate + cis-octadec-11-enoyl-[acyl-carrier protein] (n-C18:1) -> 1-octadec-11-enoyl-sn-glycerol 3-phosphate + acyl carrier protein  (cytosol)
   Genes: ECSF_0993 and ECSF_3897

94. Phosphatidylserine syntase (n-C14:0)
   CDP-1,2-ditetradecanoylglycerol + L-Serine -> CMP + H+ + phosphatidylserine (ditetradecanoyl, n-C14:0)  (cytosol)
   Genes: ECSF_2424

95. Phosphatidylserine decarboxylase (n-C14:0)
   H+ + phosphatidylserine (ditetradecanoyl, n-C14:0) -> CO2 + phosphatidylethanolamine (ditetradecanoyl, n-C14:0)  (cytosol)
   Genes: ECSF_4049

96. Lysophospholipase L2 (acyltransferase, 2-acyl-glycerophosphoglycerol, n-C12:0)
   2-Acyl-sn-glycero-3-phosphoglycerol (n-C12:0) + Phosphatidylglycerol (didodecanoyl, n-C12:0) -> acyl phosphatidylglycerol (n-C12:0) + Glycerophosphoglycerol  (cytosol)
   Genes: ECSF_3665

97. Phosphatidylserine syntase (n-C12:0), EC 2.7.8.8
   CDP-1,2-didodecanoylglycerol + L-Serine -> CMP + H+ + phosphatidylserine (didodecanoyl, n-C12:0)  (cytosol)
   Genes: ECSF_2424

98. Phosphatidylserine decarboxylase (n-C12:0), EC 4.1.1.65
   H+ + phosphatidylserine (didodecanoyl, n-C12:0) -> CO2 + phosphatidylethanolamine (didodecanoyl, n-C12:0)  (cytosol)
   Genes: ECSF_4049

99. acylphosphatase (C12:0)
   Dodecanoly-phosphate (n-C12:0) + H2O -> Dodecanoate (n-C12:0) + 2 H+ + Phosphate  (cytosol)
   Genes: ECSF_0882

100. 2-acyl-glycerophospho-ethanolamine acyltransferase (n-C12:0)
   2-Acyl-sn-glycero-3-phosphoethanolamine (n-C12:0) + ATP + Dodecanoate (n-C12:0) -> AMP + phosphatidylethanolamine (didodecanoyl, n-C12:0) + Diphosphate  (cytosol)
   Genes: ECSF_2651

101. 2-acyl-glycerophospho-glycerol acyltransferase (n-C12:0)
   2-Acyl-sn-glycero-3-phosphoglycerol (n-C12:0) + ATP + Dodecanoate (n-C12:0) -> AMP + Phosphatidylglycerol (didodecanoyl, n-C12:0) + Diphosphate  (cytosol)
   Genes: ECSF_2651

102. acyl-(acyl carrier protein):phosphate acyltransferase (C14:0)
   H+ + Myristoyl-ACP (n-C14:0ACP) + Phosphate -> acyl carrier protein + Tetradecanoyl-phosphate (n-C14:0)  (cytosol)
   Genes: ECSF_0993 and ECSF_0989

103. acylphosphatase (C14:0)
   H2O + Tetradecanoyl-phosphate (n-C14:0) -> 2 H+ + Phosphate + tetradecanoate (n-C14:0)  (cytosol)
   Genes: ECSF_0882

104. 2-acyl-glycerophospho-ethanolamine acyltransferase (n-C14:0)
   2-Acyl-sn-glycero-3-phosphoethanolamine (n-C14:0) + ATP + tetradecanoate (n-C14:0) -> AMP + phosphatidylethanolamine (ditetradecanoyl, n-C14:0) + Diphosphate  (cytosol)
   Genes: ECSF_2651

105. 2-acyl-glycerophospho-glycerol acyltransferase (n-C14:0)
   2-Acyl-sn-glycero-3-phosphoglycerol (n-C14:0) + ATP + tetradecanoate (n-C14:0) -> AMP + Phosphatidylglycerol (ditetradecanoyl, n-C14:0) + Diphosphate  (cytosol)
   Genes: ECSF_2651

106. acyl-(acyl carrier protein):phosphate acyltransferase (C14:1)
   H+ + Phosphate + cis-tetradec-7-enoyl-[acyl-carrier protein] (n-C14:1) -> acyl carrier protein + Tetradecanoyl-phosphate (n-C14:1)  (cytosol)
   Genes: ECSF_0993 and ECSF_0989

107. acylphosphatase (C14:1)
   H2O + Tetradecanoyl-phosphate (n-C14:1) -> 2 H+ + Phosphate + tetradecenoate (n-C14:1)  (cytosol)
   Genes: ECSF_0882

108. 2-acyl-glycerophospho-ethanolamine acyltransferase (n-C14:1)
   2-Acyl-sn-glycero-3-phosphoethanolamine (n-C14:1) + ATP + tetradecenoate (n-C14:1) -> AMP + phosphatidylethanolamine (ditetradec-7-enoyl, n-C14:1) + Diphosphate  (cytosol)
   Genes: ECSF_2651

109. 2-acyl-glycerophospho-glycerol acyltransferase (n-C14:1)
   2-Acyl-sn-glycero-3-phosphoglycerol (n-C14:1) + ATP + tetradecenoate (n-C14:1) -> AMP + Phosphatidylglycerol (ditetradec-7-enoyl, n-C14:1) + Diphosphate  (cytosol)
   Genes: ECSF_2651

110. acyl-(acyl carrier protein):phosphate acyltransferase (C16:0)
   H+ + Palmitoyl-ACP (n-C16:0ACP) + Phosphate -> acyl carrier protein + Hexadecanoyl-phosphate (n-C16:0)  (cytosol)
   Genes: ECSF_0993 and ECSF_0989

111. acylphosphatase (C16:0)
   H2O + Hexadecanoyl-phosphate (n-C16:0) -> 2 H+ + Hexadecanoate (n-C16:0) + Phosphate  (cytosol)
   Genes: ECSF_0882

112. 2-acyl-glycerophospho-ethanolamine acyltransferase (n-C16:0), EC 2.3.1.40
   2-Acyl-sn-glycero-3-phosphoethanolamine (n-C16:0) + ATP + Hexadecanoate (n-C16:0) -> AMP + phosphatidylethanolamine (dihexadecanoyl, n-C16:0) + Diphosphate  (cytosol)
   Genes: ECSF_2651

113. 2-acyl-glycerophospho-glycerol acyltransferase (n-C16:0)
   2-Acyl-sn-glycero-3-phosphoglycerol (n-C16:0) + ATP + Hexadecanoate (n-C16:0) -> AMP + Phosphatidylglycerol (dihexadecanoyl, n-C16:0) + Diphosphate  (cytosol)
   Genes: ECSF_2651

114. acyl-(acyl carrier protein):phosphate acyltransferase (C16:1)
   H+ + cis-hexadec-9-enoyl-[acyl-carrier protein] (n-C16:1) + Phosphate -> acyl carrier protein + Hexadecanoyl-phosphate (n-C16:1)  (cytosol)
   Genes: ECSF_0993 and ECSF_0989

115. acylphosphatase (C16:1)
   H2O + Hexadecanoyl-phosphate (n-C16:1) -> 2 H+ + Hexadecenoate (n-C16:1) + Phosphate  (cytosol)
   Genes: ECSF_0882

116. 2-acyl-glycerophospho-ethanolamine acyltransferase (n-C16:1)
   2-Acyl-sn-glycero-3-phosphoethanolamine (n-C16:1) + ATP + Hexadecenoate (n-C16:1) -> AMP + phosphatidylethanolamine (dihexadec-9enoyl, n-C16:1) + Diphosphate  (cytosol)
   Genes: ECSF_2651

117. 2-acyl-glycerophospho-glycerol acyltransferase (n-C16:1)
   2-Acyl-sn-glycero-3-phosphoglycerol (n-C16:1) + ATP + Hexadecenoate (n-C16:1) -> AMP + Phosphatidylglycerol (dihexadec-9-enoyl, n-C16:1) + Diphosphate  (cytosol)
   Genes: ECSF_2651

118. acyl-(acyl carrier protein):phosphate acyltransferase (C18:0)
   H+ + Octadecanoyl-ACP (n-C18:0ACP) + Phosphate -> acyl carrier protein + Octadecanoyl-phosphate (n-C18:0)  (cytosol)
   Genes: ECSF_0993 and ECSF_0989

119. acylphosphatase (C18:0)
   H2O + Octadecanoyl-phosphate (n-C18:0) -> 2 H+ + octadecanoate (n-C18:0) + Phosphate  (cytosol)
   Genes: ECSF_0882

120. 2-acyl-glycerophospho-ethanolamine acyltransferase (n-C18:0), EC 2.3.1.40
   2-Acyl-sn-glycero-3-phosphoethanolamine (n-C18:0) + ATP + octadecanoate (n-C18:0) -> AMP + phosphatidylethanolamine (dioctadecanoyl, n-C18:0) + Diphosphate  (cytosol)
   Genes: ECSF_2651

121. 2-acyl-glycerophospho-glycerol acyltransferase (n-C18:0)
   2-Acyl-sn-glycero-3-phosphoglycerol (n-C18:0) + ATP + octadecanoate (n-C18:0) -> AMP + Phosphatidylglycerol (dioctadecanoyl, n-C18:0) + Diphosphate  (cytosol)
   Genes: ECSF_2651

122. acyl-(acyl carrier protein):phosphate acyltransferase (C18:1)
   H+ + cis-octadec-11-enoyl-[acyl-carrier protein] (n-C18:1) + Phosphate -> acyl carrier protein + Octadecanoyl-phosphate (n-C18:1)  (cytosol)
   Genes: ECSF_0993 and ECSF_0989

123. acylphosphatase (C18:1)
   H2O + Octadecanoyl-phosphate (n-C18:1) -> 2 H+ + octadecenoate (n-C18:1) + Phosphate  (cytosol)
   Genes: ECSF_0882

124. 2-acyl-glycerophospho-ethanolamine acyltransferase (n-C18:1)
   2-Acyl-sn-glycero-3-phosphoethanolamine (n-C18:1) + ATP + octadecenoate (n-C18:1) -> AMP + phosphatidylethanolamine (dioctadec-11-enoyl, n-C18:1) + Diphosphate  (cytosol)
   Genes: ECSF_2651

Subsystem: Glycerophospholipid metabolism